Bacillota (hariszaf/metabolic_toy_model): Glycerolipid metabolism
Organism: an organism or community that the file does not name
3 reactions and 12 genes.
The model file names no subsystems; reactions are grouped by the subsystem or pathway that their identifiers have in BiGG, VMH, KEGG or MetaCyc, so a group may be only a fragment of its pathway.

1. ATP:glycerol 3-phosphotransferase, EC 2.7.1.30
   ATP + Glycerol => ADP + H+ + Glycerol-3-phosphate  (cytosol)
   Genes: ENSB:rdAthqyP5c-qYXW

2. Glycerol:NAD+ oxidoreductase, EC 1.1.1.-, 1.1.1.1, 1.1.1.21
   NAD + Glycerol <=> NADH + H+ + D-Glyceraldehyde  (cytosol)
   Genes: ENSB:Lux7kdMgKOr8Nuw or ENSB:E-0IVX8TGHDLA5e or ENSB:qP7iB8_zyKyn6Lt or ENSB:GO4qlfNY0GZDkqy or ENSB:udb0nr9g3ujxG0O

3. D-Glyceraldehyde:NAD+ oxidoreductase, EC 1.2.1.3
   H2O + NAD + D-Glyceraldehyde => NADH + 2 H+ + Glycerate  (cytosol)
   Genes: ENSB:bD-ymTQKvsN4fOB or ENSB:ATKCemUvQe6-sWc or ENSB:2Wwr-BGLV8xUkXV or ENSB:3jFvRZqIcZ75T1N or ENSB:HDy87D09KiYv481 or ENSB:En_LK_LSWL6JpqB

Genes: ENSB:rdAthqyP5c-qYXW, ENSB:Lux7kdMgKOr8Nuw, ENSB:E-0IVX8TGHDLA5e, ENSB:qP7iB8_zyKyn6Lt, ENSB:GO4qlfNY0GZDkqy, ENSB:udb0nr9g3ujxG0O, ENSB:bD-ymTQKvsN4fOB, ENSB:ATKCemUvQe6-sWc, ENSB:2Wwr-BGLV8xUkXV, ENSB:3jFvRZqIcZ75T1N, ENSB:HDy87D09KiYv481, ENSB:En_LK_LSWL6JpqB